Pseudomonas_putida_KT2440_SEED_model (Fxe/biomodels): Polycyclic aromatic hydrocarbon degradation
Organism: Pseudomonas putida KT2440
4 reactions and 6 genes.
The model file names no subsystems; reactions are grouped by the subsystem or pathway that their identifiers have in BiGG, VMH, KEGG or MetaCyc, so a group may be only a fragment of its pathway.

reaction | equation | compartment | EC | gene rule | PMID
rxn03921 | H2O + NAD + 1-Hydroxy-2-naphthaldehyde <-> NADH + 2 H+ + 1-Hydroxy-2-naphthoate | cytosol_0 | 1.2.1.- | NP_744143.1 or NP_744140.1 or PP_1147 or PP_1989 | -
1 hydroxy 2 naphthoate NADH oxygen oxidoreductase 2 hydroxylating decarboxylating | NADH + O2 + 2 H+ + 1-Hydroxy-2-naphthoate -> H2O + NAD + CO2 + 1,2-Naphthalenediol | cytosol_0 | 1.14.13.1, 1.14.13.135 | PP_3944 | -
rxn07609 | H2O + 2-Hydroxy-6-oxo-6-(2-carboxyphenyl)-hexa-2,4-dienoate <-> H+ + Oxopent-4-enoate + Phthalate | cytosol_0 | 3.7.1.- | PP_4826 | -
2 formylbenzoate NAD plus oxidoreductase | H2O + NAD + o-Formylbenzoic acid <-> NADH + 2 H+ + Phthalate | cytosol_0 | 1.2.1.78 | NP_744143.1 or PP_1989 or PP_1147 or NP_744140.1 | -